One subsystem of Genome-scale model of Yarrowia lipolytica W29 (Wheeldon-Lab/iyali26_gem), a genome-scale metabolic model of Yarrowia lipolytica: 27 reactions and 41 genes.

1. acetyl-CoA synthetase nuclear, EC 6.2.1.1
   acetate + ATP + CoA -> acetyl-CoA + AMP + diphosphate  (nucleus)
   Genes: YALI1_F08845g [YALI1F08845g] or YALI1_B11519g [YALI1B11519g] or YALI1_B19567g [YALI1B19567g] or YALI1_B27009g [YALI1B27009g] or YALI1_D13790g [YALI1D13790g] Closed in the default model.

2. alcohol dehydrogenase (ethanol to acetaldehyde)
   NAD + ethanol <-> H+_p+1 + NADH + acetaldehyde  (cytoplasm)
   Genes: YALI1_A15227g [YALI1A15227g] or YALI1_A16292g [YALI1A16292g] or YALI1_D33961g [YALI1D33961g] or YALI1_E09329g [YALI1E09329g] or YALI1_E21128g [YALI1E21128g]
   Rhea 25290, 25291; KEGG R00754; MetaNetX MNXR95725

3. diphosphoglyceromutase, EC 5.4.2.1
   1,3-bisphospho-D-glycerate <-> H+_p+1 + 2,3-bisphospho-D-glyceric acid  (cytoplasm)
   Genes: YALI1_B04138g [YALI1B04138g]
   Rhea 17765, 17766; KEGG R01662; MetaNetX MNXR191232

4. enolase, EC 4.2.1.11
   2-phospho-D-glyceric acid + 3 H+_p+1 <-> H2O + phosphoenolpyruvate  (cytoplasm)
   Genes: YALI1_F22436g [YALI1F22436g]
   Rhea 10164, 10165; KEGG R00658; MetaNetX MNXR97932

5. pyruvate kinase, EC 2.7.1.40
   H+_p+1 + phosphoenolpyruvate + ADP -> pyruvate + ATP  (cytoplasm)
   Genes: YALI1_F12842g [YALI1F12842g]
   Rhea 18157, 18158; KEGG R00200; MetaNetX MNXR103371

6. pyruvate decarboxylase (acetoin-forming), EC 4.1.1.1
   pyruvate + H+_p+1 + acetaldehyde -> CO2 + (R)-acetoin  (cytoplasm)
   Genes: YALI1_D12832g [YALI1D12832g] or YALI1_D08884g [YALI1D08884g]
   MetaNetX MNXR103380

7. fructose-bisphosphate aldolase, EC 4.1.2.13
   D-fructose 1,6-bisphosphate <-> dihydroxyacetone phosphate + glyceraldehyde 3-phosphate + 4 H+_p+1  (cytoplasm)
   Genes: YALI1_E30886g [YALI1E30886g]
   MetaNetX MNXR153517

8. glucose-6-phosphate isomerase, EC 5.3.1.9
   D-glucose 6-phosphate <-> D-fructose 6-phosphate + 2 H+_p+1  (cytoplasm)
   Genes: YALI1_F11049g [YALI1F11049g]
   Rhea 16249, 16250; KEGG R02739; MetaNetX MNXR153713

9. glyceraldehyde-3-phosphate dehydrogenase, EC 1.2.1.12
   phosphate + NAD + glyceraldehyde 3-phosphate <-> 3 H+_p+1 + NADH + 1,3-bisphospho-D-glycerate  (cytoplasm)
   Genes: YALI1_C08262g [YALI1C08262g]
   MetaNetX MNXR144947

10. phosphofructokinase, EC 2.7.1.11
   ATP + D-fructose 6-phosphate + H+_p+1 -> ADP + D-fructose 1,6-bisphosphate  (cytoplasm)
   Genes: YALI1_D20222g [YALI1D20222g]
   Rhea 69536, 69537; KEGG R12940; MetaNetX MNXR145947

11. fructose-bisphosphatase, EC 3.1.3.11
   H2O + D-fructose 1,6-bisphosphate -> phosphate + D-fructose 6-phosphate + 2 H+_p+1  (cytoplasm)
   Genes: YALI1_A15925g [YALI1A15925g]
   Rhea 11064, 11065; KEGG R00762, R04780; MetaNetX MNXR147046

12. phosphoglycerate kinase, EC 2.7.2.3
   ADP + 1,3-bisphospho-D-glycerate + H+_p+1 <-> ATP + 3-phosphoglycerate  (cytoplasm)
   Genes: YALI1_D15424g [YALI1D15424g]
   MetaNetX MNXR180180

13. phosphoglycerate mutase, EC 5.4.2.1
   3-phosphoglycerate <-> 2-phospho-D-glyceric acid  (cytoplasm)
   Genes: YALI1_B04138g [YALI1B04138g]
   Rhea 15901, 15902; KEGG R01518; MetaNetX MNXR102547

14. triose-phosphate isomerase, EC 5.3.1.1
   dihydroxyacetone phosphate <-> glyceraldehyde 3-phosphate  (cytoplasm)
   Genes: YALI1_F07847g [YALI1F07847g]
   MetaNetX MNXR146573

15. D-glyceraldehyde-3-phosphate aldose-ketose-isomerase
   glyceraldehyde 3-phosphate <-> Glyceron phosphate  (cytoplasm)
   Genes: YALI1_F02481g [YALI1F02481g] or YALI1_F07847g [YALI1F07847g]
   Rhea 18585, 18586; KEGG R01015; MetaNetX MNXR146574

16. acetaldehyde condensation
   2 acetaldehyde -> (R)-acetoin  (cytoplasm)
   Genes: YALI1_D12832g [YALI1D12832g] or YALI1_D08884g [YALI1D08884g]
   MetaNetX MNXR95211

17. aldehyde dehydrogenase (acetaldehyde, NADP), EC 1.2.1.5
   H2O + NADP(+) + acetaldehyde -> 2 H+_p+1 + NADPH + acetate  (cytoplasm)
   Genes: YALI1_C04093g [YALI1C04093g] or YALI1_D10197g [YALI1D10197g] or YALI1_E00588g [YALI1E00588g] or YALI1_F06858g [YALI1F06858g]
   Rhea 25298, 25299; KEGG R00711; MetaNetX MNXR95750

18. acetyl-CoA synthetase, EC 6.2.1.1
   CoA + ATP + acetate -> acetyl-CoA + AMP + diphosphate  (cytoplasm)
   Genes: YALI1_F08845g [YALI1F08845g]
   Rhea 23176, 23177; KEGG R00235; MetaNetX MNXR190571

19. acetaldehyde dehydrogenase, EC 1.2.1.3
   H2O + NAD + acetaldehyde -> H+_p+1 + NADH + acetate  (cytoplasm)
   Genes: YALI1_C04093g [YALI1C04093g] or YALI1_D10197g [YALI1D10197g] or YALI1_E00588g [YALI1E00588g] or YALI1_F06858g [YALI1F06858g]
   MetaNetX MNXR190525

20. aldehyde dehydrogenase (acetylaldehyde, NAD), EC 1.2.1.3
   H2O + NAD + acetaldehyde -> 2 H+_p+1 + NADH + acetate  (mitochondria)
   Genes: YALI1_C04093g [YALI1C04093g] or YALI1_D10197g [YALI1D10197g] or YALI1_E00588g [YALI1E00588g] or YALI1_F06858g [YALI1F06858g]

21. acetyl-CoA synthetase, EC 6.2.1.1
   ATP + CoA + acetate -> AMP + acetyl-CoA + diphosphate  (mitochondria)
   Genes: YALI1_F08845g [YALI1F08845g]
   Rhea 23176, 23177; KEGG R00235; MetaNetX MNXR190571 Closed in the default model.

22. mitochondrial alcohol dehydrogenase
   H+_p+1 + NADH + acetaldehyde <-> NAD + ethanol  (mitochondria)
   Genes: YALI1_D02041g [YALI1D02041g] or YALI1_C08017g [YALI1C08017g] or YALI1_E15452g [YALI1E15452g] or YALI1_A15227g [YALI1A15227g] or YALI1_F32330g [YALI1F32330g] or YALI1_F11481g [YALI1F11481g] or YALI1_B11402g [YALI1B11402g] or YALI1_E23809g [YALI1E23809g] or YALI1_F37194g [YALI1F37194g]
   Rhea 25290, 25291; KEGG R00754; MetaNetX MNXR95725

23. aldehyde dehydrogenase (acetylaldehyde, NADP), EC 1.2.1.5
   H2O + NADP(+) + acetaldehyde -> 2 H+_p+1 + NADPH + acetate  (mitochondria)
   Genes: YALI1_C04093g [YALI1C04093g] or YALI1_D10197g [YALI1D10197g] or YALI1_E00588g [YALI1E00588g] or YALI1_F06858g [YALI1F06858g]

24. hexokinase (D-glucose:ATP), EC 2.7.1.1
   ATP + D-glucose -> H+_p+1 + ADP + D-glucose 6-phosphate  (cytoplasm)
   Genes: YALI1_B29133g [YALI1B29133g] or YALI1_E18539g [YALI1E18539g]
   Rhea 17825, 17826; KEGG R00299; MetaNetX MNXR198694

25. phosphoglucomutase, EC 5.4.2.2
   D-glucose 6-phosphate <-> D-glucose 1-phosphate  (cytoplasm)
   Genes: YALI1_E02616g [YALI1E02616g]
   KEGG R08639; MetaNetX MNXR145962

26. phosphoenolpyruvate carboxykinase, EC 4.1.1.49
   ATP + oxaloacetate -> CO2 + phosphoenolpyruvate + ADP  (cytoplasm)
   Genes: YALI1_C24367g [YALI1C24367g]
   Rhea 18617, 18618; KEGG R00341; MetaNetX MNXR103099

27. Acetaldehyde:NAD+ oxidoreductase
   H2O + NAD + acetaldehyde -> 2 H+_p+1 + NADH + acetate  (mitochondria)
   Genes: YALI1_B02194g [YALI1B02194g] or YALI1_C04093g [YALI1C04093g] or YALI1_E00588g [YALI1E00588g] or YALI1_F31215g [YALI1F31215g]
   Rhea 25294, 25295; KEGG R00710; MetaNetX MNXR95749

Subsystem: Glycolysis/Gluconeogenesis